Generated by homology with MetaCyc database (JunGeng/Microbiota-D3): gluconeogenesis II (Methanobacterium thermoautotrophicum)
Organism: Eubacterium limosum
8 reactions and 18 genes.

- beta-D-fructose 1,6-bisphosphate <-> glycerone phosphate + D-glyceraldehyde 3-phosphate in the system. fructose-bisphosphate aldolase;fructose-1,6-bisphosphate aldolase;D-fructose-1,6-bisphosphate D-glyceraldehyde-3-phosphate-lyase (glycerone-phosphate-forming);fructose bisphosphate aldolase;D-fructose 1,6-bisphosphate aldolase (EC 4.1.2.13), encoded by fba.
- D-glyceraldehyde 3-phosphate <-> glycerone phosphate in the system. triose phosphate isomerase;D-glyceraldehyde-3-phosphate aldose-ketose-isomerase;triosephosphate isomerase;triose-phosphate isomerase (EC 5.3.1.1), encoded by tpiA or WP_038350859.1 or B2M23_RS19025 or B2M23_RS02780.
- 2-phospho-D-glycerate <-> 3-phospho-D-glycerate in the system. 2,3-bisphosphoglycerate-independent phosphoglycerate mutase;2,3-bisphosphoglycerate-dependent phosphoglycerate mutase;cofactor-independent phosphoglycerate mutase (EC 5.4.2.12), encoded by gpmI.
- 2-phospho-D-glycerate <-> phosphoenolpyruvate + H2O in the system. enolase;phosphoglycerate enolase;phosphopyruvate hydratase (EC 4.2.1.11), encoded by eno.
- ADP + phosphoenolpyruvate + H+ -> ATP + pyruvate in the system. pyruvate kinase (EC 2.7.1.40), encoded by pyk.
- CoA + 2 Oxidized-ferredoxins + pyruvate <-> acetyl-CoA + CO2 + H+ + 2 Reduced-ferredoxins in the system. pyruvate synthase;pyruvate:ferredoxin oxidoreductase;pyruvate ferredoxin oxidoreductase;pyruvate-ferredoxin oxidoreductase (EC 1.2.7.1), encoded by B2M23_RS04440 or B2M23_RS04435 or B2M23_RS04425 or B2M23_RS11670 or B2M23_RS03535 or porA or B2M23_RS03550 or nifJ.
- ATP + hydrogencarbonate + pyruvate -> ADP + oxaloacetate + H+ + phosphate in the system. pyruvate carboxylase (EC 6.4.1.1), encoded by B2M23_RS00300.
- D-glucose-6-phosphate <-> beta-D-fructofuranose 6-phosphate in the system. phosphohexose isomerase;phosphoglucose isomerase;glucose-6-phosphate isomerase;Glucose-6-phosphate isomerase;glucose 6-phosphate isomerase (EC 5.3.1.9), encoded by B2M23_RS14760.